One subsystem of Cecum.out.p_ctg.gfa.seq.fa.len.linear.fa.bin.684 (ParkinsonLab/ChickenGIT_modeling), a genome-scale metabolic model of an organism or community that the file does not name: 3 reactions and 4 genes.

1. proline racemase, EC 5.1.1.4
   L-Proline ⇌ D-Proline  (cytosol)
   Genes: sequence_11_40629_41618 or sequence_5_67416_66427

2. 5-Aminopentanoate:lipoate oxidoreductase (cyclizing), EC 1.21.4.1, 1.4.4.1
   D-Proline + Dihydrolipoate → 5-Aminopentanoate + Lipoate  (cytosol)
   Genes: sequence_11_36504_35785 or sequence_5_71541_72260

3. 5-Aminopentanoate:lipoate oxidoreductase (cyclizing), EC 1.21.4.1, 1.4.4.1
   D-Proline + Dihydrolipoate → 5-Aminopentanoate + (R)-Lipoic acid  (cytosol)
   Genes: sequence_11_36504_35785 or sequence_5_71541_72260

Genes: sequence_11_40629_41618, sequence_5_67416_66427, sequence_11_36504_35785, sequence_5_71541_72260

Subsystem: L-proline degradation II (reductive Stickland reaction)